Cardiolipin Biosynthesis CL(10:0/23:1(9Z)/10:0/23:1(9Z)) (PW005859)

Organism: Saccharomyces cerevisiae S288C
Source: YMDB

Proteins
Probable 1-acyl-sn-glycerol-3-phosphate acyltransferase (SLC1, YDL052C, P33333); Glycerol-3-phosphate O-acyltransferase 1 (GPT1, YBL011W, P32784); Glycerol-3-phosphate O-acyltransferase 2 (GPT2, YKR067W, P36148); Lysophospholipid acyltransferase (ALE1, YOR175C, Q08548); CDP-diacylglycerol--glycerol-3-phosphate 3-phosphatidyltransferase (PGS1, YCL004W, P25578); Phosphatidate cytidylyltransferase (CDS1, YBR029C, P38221); Cardiolipin synthase (CRD1, YDL142C, Q07560); Lipase 5 (TGL5, YOR081C, Q12043); Lipase 4 (TGL4, YKR089C, P36165); Phosphatidylglycerophosphatase GEP4, mitochondrial (GEP4, YHR100C, P38812); Taz1p (N1NWI7); Cld1p (N1P9W4); Mitochondrial distribution and morphology protein 35 (MDM35, YKL053C-A, O60200); Mitochondrial distribution and morphology protein 10 (MDM10, YAL010C, P18409); Maintenance of mitochondrial morphology protein 1 (MMM1, YLL006W, P41800); Mitochondrial distribution and morphology protein 34 (MDM34, YGL219C, P53083); Phosphatidate cytidylyltransferase, mitochondrial (TAM41, YGR046W, P53230); Protein UPS1, mitochondrial (UPS1, YLR193C, Q05776); Lysophosphatidic acid:oleoyl-CoA acyltransferase 1 (LOA1, YPR139C, Q06508); Mitochondrial distribution and morphology protein 12 (MDM12, YOL009C, Q92328)

Metabolites
Coenzyme A; Glycerol 3-phosphate; Pyrophosphate; LPA(16:0/0:0); Cytidine triphosphate; Palmityl-CoA; Dihydroxyacetone phosphate; Cytidine monophosphate; NADPH; NADP; hexadec-2-enoyl-CoA; palmitoyl-CoA; hydron; water; phosphate; PA(16:0/16:1(9Z)); CL(10:0/23:1(9Z)/10:0/23:1(9Z)); 1-MLCL(0:0/16:0/16:0/16:0); 2-MLCL(16:0/16:0/16:0/0:0); CDP-DG(10:0/23:1(9Z)); PA(10:0/23:1(9Z)); PGP(10:0/23:1(9Z)); PG(10:0/23:1(9Z)); Glycerone phosphate

Reactions of these enzymes among the pathway's metabolites
1. PA(10:0/23:1(9Z)) + Hydrogen Ion + Cytidine triphosphate => Pyrophosphate + CDP-DG(10:0/23:1(9Z)); enzyme: Phosphatidate cytidylyltransferase (CDS1), Phosphatidate cytidylyltransferase, mitochondrial (TAM41)
2. CDP-DG(10:0/23:1(9Z)) + Glycerol 3-phosphate => PGP(10:0/23:1(9Z)) + Hydrogen Ion + Cytidine monophosphate; enzyme: CDP-diacylglycerol--glycerol-3-phosphate 3-phosphatidyltransferase (PGS1)
3. PGP(10:0/23:1(9Z)) + Water => Phosphate + PG(10:0/23:1(9Z)); enzyme: Phosphatidylglycerophosphatase GEP4, mitochondrial (GEP4)
4. PG(10:0/23:1(9Z)) + CDP-DG(10:0/23:1(9Z)) => Cytidine monophosphate + Hydrogen Ion + CL(10:0/23:1(9Z)/10:0/23:1(9Z)); enzyme: Cardiolipin synthase (CRD1)
5. CL(10:0/23:1(9Z)/10:0/23:1(9Z)) => 1-MLCL(0:0/16:0/16:0/16:0); enzyme: Cld1p (N1P9W4)
6. 2-MLCL(16:0/16:0/16:0/0:0) => CL(10:0/23:1(9Z)/10:0/23:1(9Z)); enzyme: Taz1p (N1NWI7)